# Citrate cycle (TCA cycle) - Halobacterium salinarum R1
KEGG pathway hsl00020
Organism: Halobacterium salinarum R1 (Prokaryotes > Archaea > Methanobacteriota > Halobacterium)
Genes are placed on KEGG's reference pathway by orthology. The organism may not use every step.
Class: Metabolism > Carbohydrate metabolism

The citrate cycle (TCA cycle, Krebs cycle) is an important aerobic pathway for the final steps of the oxidation of carbohydrates and fatty acids. The cycle starts with acetyl-CoA, the activated form of acetate, derived from glycolysis and pyruvate oxidation for carbohydrates and from beta oxidation of fatty acids. The two-carbon acetyl group in acetyl-CoA is transferred to the four-carbon compound of oxaloacetate to form the six-carbon compound of citrate. In a series of reactions two carbons in citrate are oxidized to CO2 and the reaction pathway supplies NADH for use in the oxidative phosphorylation and other metabolic processes. The pathway also supplies important precursor metabolites including 2-oxoglutarate. At the end of the cycle the remaining four-carbon part is transformed back to oxaloacetate. According to the genome sequence data, many organisms seem to lack genes for the full cycle, but contain genes for specific segments.

Citrate cycle (TCA cycle, Krebs cycle) (module M00009, complete in this genome):
(1) Acetyl-CoA + Oxaloacetate <=> Citrate. Citrate + CoA <=> Acetyl-CoA + H2O + Oxaloacetate (R00351, EC 2.3.3.5). Catalysed by 2-methylcitrate synthase: citZ (OE_3934R).
(2) Citrate <=> Isocitrate. Citrate <=> cis-Aconitate + H2O (R01325, EC 4.2.1.3). Catalysed by aconitate hydratase: citB (OE_4613F). Then: Isocitrate <=> cis-Aconitate + H2O (R01900, EC 4.2.1.3). Catalysed by aconitate hydratase: citB. Alternatively: Citrate <=> Isocitrate (R01324, EC 4.2.1.3). Catalysed by aconitate hydratase: citB.
(3) Isocitrate => 2-Oxoglutarate. Isocitrate + NADP+ <=> Oxalosuccinate + NADPH + H+ (R01899, EC 1.1.1.42). Catalysed by isocitrate dehydrogenase: icd (OE_3634F). Then: Oxalosuccinate <=> 2-Oxoglutarate + CO2 (R00268, EC 1.1.1.42). Catalysed by isocitrate dehydrogenase: icd. Alternatively: Isocitrate + NADP+ <=> 2-Oxoglutarate + CO2 + NADPH + H+ (R00267, EC 1.1.1.42). Catalysed by isocitrate dehydrogenase: icd.
(4) 2-Oxoglutarate + Enzyme N6-(lipoyl)lysine => [Dihydrolipoyllysine-residue succinyltransferase] S-succinyldihydrolipoyllysine. Reaction R00621 then R03316 or R01700. No gene is listed for this step.
(5) [Dihydrolipoyllysine-residue succinyltransferase] S-succinyldihydrolipoyllysine <=> Succinyl-CoA + Enzyme N6-(dihydrolipoyl)lysine. Reaction R02570. No gene is listed for this step.
(6) Enzyme N6-(dihydrolipoyl)lysine <=> Enzyme N6-(lipoyl)lysine. Enzyme N6-(dihydrolipoyl)lysine + NAD+ <=> Enzyme N6-(lipoyl)lysine + NADH + H+ (R07618, EC 1.8.1.4). Catalysed by dihydrolipoyl dehydrogenase: lpdA (OE_4116F).
  Alternative to steps 4-5: 2-Oxoglutarate <=> Succinyl-CoA. 2 Reduced ferredoxin + Succinyl-CoA + CO2 + 2 H+ <=> 2 Oxidized ferredoxin + 2-Oxoglutarate + CoA (R01197, EC 1.2.7.11, 1.2.7.3). Catalysed by 2-oxoglutarate/2-oxoacid ferredoxin oxidoreductase subunit alpha: korA (OE_1711R); 2-oxoglutarate/2-oxoacid ferredoxin oxidoreductase subunit beta: korB (OE_1710R).
(7) Succinyl-CoA <=> Succinate. ATP + Succinate + CoA <=> ADP + Orthophosphate + Succinyl-CoA (R00405, EC 6.2.1.5). Catalysed by succinyl-CoA synthetase alpha subunit: sucD (OE_3196F); succinyl-CoA synthetase beta subunit: sucC (OE_3195F). Alternatively: Succinyl-CoA + Acetate <=> Acetyl-CoA + Succinate (R10343, EC 2.8.3.18). Catalysed by succinyl-CoA:acetate CoA-transferase: cat (OE_4211F).
(8) Succinate <=> Fumarate. Quinone + Succinate <=> Hydroquinone + Fumarate (R02164, EC 1.3.5.1). Catalysed by succinate dehydrogenase flavoprotein subunit: sdhA (OE_2865R); succinate dehydrogenase iron-sulfur subunit: sdhB (OE_2866R); succinate dehydrogenase cytochrome b subunit: sdhC (OE_2868R).
(9) Fumarate <=> (S)-Malate. (S)-Malate <=> Fumarate + H2O (R01082, EC 4.2.1.2). Catalysed by fumarate hydratase, class II: fumC (OE_2935R).
(10) (S)-Malate <=> Oxaloacetate. (S)-Malate + NAD+ <=> Oxaloacetate + NADH + H+ (R00342, EC 1.1.1.37). Catalysed by malate dehydrogenase: mdh (OE_4323F).

Further reactions:
  Pyruvate <=> Acetyl-CoA. 2 Reduced ferredoxin + Acetyl-CoA + CO2 + 2 H+ <=> 2 Oxidized ferredoxin + Pyruvate + CoA (R01196, EC 1.2.7.11). Catalysed by 2-oxoglutarate/2-oxoacid ferredoxin oxidoreductase subunit alpha: korA; 2-oxoglutarate/2-oxoacid ferredoxin oxidoreductase subunit beta: korB.

Modules complete in this genome:
  Citrate cycle, first carbon oxidation, oxaloacetate => 2-oxoglutarate (M00010)
  Citrate cycle, second carbon oxidation, 2-oxoglutarate => oxaloacetate (M00011)
  Citrate cycle (TCA cycle, Krebs cycle) (M00009)
  Pyruvate oxidation, pyruvate => acetyl-CoA (M00307)
